One subsystem of phaeogem Phytophthora infestans, a genome-scale metabolic model of Phytophthora infestans: 3 reactions and 3 genes.

1. L-Histidine ammonia-lyase
   L-histidine → ammonium + urocanate  (cytosol)
   Genes: PITG_15100T0

2. 4,5-Dihydro-4-oxo-5-imidazolepropanoate hydro-lyase
   urocanate + H2O → 4-imidazolone-5-propanoate  (cytosol)
   Genes: PITG_13490T0

3. 4-imidazolone-5-propanoate amidohydrolase
   4-imidazolone-5-propanoate + H2O → N-formimino-L-glutamate  (cytosol)
   Genes: PITG_00578T0

Subsystem: L-histidine degradation VI